Pentose phosphate pathway in Lacticaseibacillus rhamnosus
Subsystem of Lactobacillus rhamnosus strain Lr044 (Tjmoutinho/Lactobacillus), a genome-scale metabolic model of Lacticaseibacillus rhamnosus. It holds 18 reactions and 32 genes.
The model file names no subsystems; reactions are grouped by the subsystem or pathway that their identifiers have in BiGG, VMH, KEGG or MetaCyc, so a group may be only a fragment of its pathway.

1. beta-D-Glucose:NAD+ 1-oxoreductase (rxn01108_c), EC 1.1.1.118, 1.1.1.47
   NAD + beta-D-Glucose ⇌ NADH + H+ + Gluconolactone  (cytosol)
   Genes: 47715__SBML_DOTbSBML_DOT__peg_._1621 or 47715__SBML_DOTbSBML_DOT__peg_._1621

2. beta-D-Glucose:NADP+ 1-oxoreductase (rxn01109_c), EC 1.1.1.119, 1.1.1.47
   NADP + beta-D-Glucose ⇌ NADPH + H+ + Gluconolactone  (cytosol)
   Genes: 47715__SBML_DOTbSBML_DOT__peg_._1621 or 47715__SBML_DOTbSBML_DOT__peg_._1621

3. ATP:D-ribose 5-phosphotransferase (rxn00772_c), EC 2.7.1.15
   ATP + D-Ribose ⇌ ADP + H+ + ribose-5-phosphate  (cytosol)
   Genes: 47715__SBML_DOTbSBML_DOT__peg_._1162 or 47715__SBML_DOTbSBML_DOT__peg_._2261

4. ATP:D-ribose-5-phosphate diphosphotransferase (rxn00770_c), EC 2.7.6.1
   ATP + ribose-5-phosphate ⇌ AMP + H+ + PRPP  (cytosol)
   Genes: 47715__SBML_DOTbSBML_DOT__peg_._3711 or 47715__SBML_DOTbSBML_DOT__peg_._60

5. D-Ribose 1,5-phosphomutase (rxn00778_c), EC 5.4.2.2, 5.4.2.7
   Ribose 1-phosphate ⇌ ribose-5-phosphate  (cytosol)
   Genes: (47715__SBML_DOTbSBML_DOT__peg_._3631 or 47715__SBML_DOTbSBML_DOT__peg_._988) or (47715__SBML_DOTbSBML_DOT__peg_._131 or 47715__SBML_DOTbSBML_DOT__peg_._489)

6. ATP:2-dehydro-3-deoxy-D-gluconate 6-phosphotransferase (rxn01123_c), EC 2.7.1.178, 2.7.1.45
   ATP + 2-keto-3-deoxygluconate ⇌ ADP + H+ + 2-Keto-3-deoxy-6-phosphogluconate  (cytosol)
   Genes: 47715__SBML_DOTbSBML_DOT__peg_._1248 or 47715__SBML_DOTbSBML_DOT__peg_._2008 or 47715__SBML_DOTbSBML_DOT__peg_._375

7. 2-dehydro-3-deoxy-D-gluconate-6-phosphate D-glyceraldehyde-3-phosphate-lyase (rxn03884_c), EC 4.1.2.-, 4.1.2.14
   2-Keto-3-deoxy-6-phosphogluconate ⇌ Pyruvate + Glyceraldehyde3-phosphate  (cytosol)
   Genes: (47715__SBML_DOTbSBML_DOT__peg_._1900 or 47715__SBML_DOTbSBML_DOT__peg_._2256 or 47715__SBML_DOTbSBML_DOT__peg_._2372) and (47715__SBML_DOTbSBML_DOT__peg_._1900 or 47715__SBML_DOTbSBML_DOT__peg_._2256 or 47715__SBML_DOTbSBML_DOT__peg_._2372 or 47715__SBML_DOTbSBML_DOT__peg_._2373 or 47715__SBML_DOTbSBML_DOT__peg_._77)

8. sedoheptulose-7-phosphate:D-glyceraldehyde-3-phosphate glyceronetransferase (rxn01333_c), EC 2.2.1.2
   Glyceraldehyde3-phosphate + Sedoheptulose7-phosphate ⇌ D-fructose-6-phosphate + D-Erythrose4-phosphate  (cytosol)
   Genes: 47715__SBML_DOTbSBML_DOT__peg_._1196

9. 2-deoxy-D-ribose-5-phosphate acetaldehyde-lyase (D-glyceraldehyde-3-phosphate-forming) (rxn00784_c), EC 4.1.2.4
   deoxyribose-5-phosphate ⇌ Acetaldehyde + Glyceraldehyde3-phosphate  (cytosol)
   Genes: 47715__SBML_DOTbSBML_DOT__peg_._297 or 47715__SBML_DOTbSBML_DOT__peg_._989

10. ATP:(R)-glycerate 2-phosphotransferase (rxn08647_c), EC 2.7.1.-, 2.7.1.165, 2.7.1.31
   ATP + Glycerate ⇌ ADP + H+ + 2-Phospho-D-glycerate  (cytosol)
   Genes: 47715__SBML_DOTbSBML_DOT__peg_._1916

11. 2-Deoxy-D-ribose 1-phosphate 1,5-phosphomutase (rxn01986_c), EC 5.4.2.7
   deoxyribose-1-phosphate ⇌ deoxyribose-5-phosphate  (cytosol)
   Genes: 47715__SBML_DOTbSBML_DOT__peg_._3631 or 47715__SBML_DOTbSBML_DOT__peg_._988

12. Deoxyribokinase (rxn01987_c), EC 2.7.1.15
   ADP + H+ + deoxyribose-5-phosphate ⇌ ATP + Thyminose  (cytosol)
   Genes: 47715__SBML_DOTbSBML_DOT__peg_._1162 or 47715__SBML_DOTbSBML_DOT__peg_._2261

13. ATP:D-Gluconate 6-phosphotransferase (rxn01275_c), EC 2.7.1.12
   ATP + GLCN ⇌ ADP + H+ + 6-Phospho-D-gluconate  (cytosol)
   Genes: (47715__SBML_DOTbSBML_DOT__peg_._2559 or 47715__SBML_DOTbSBML_DOT__peg_._85) or (47715__SBML_DOTbSBML_DOT__peg_._2559 or 47715__SBML_DOTbSBML_DOT__peg_._85)

14. 6-Phospho-D-gluconate:NADP+ 2-oxidoreductase (decarboxylating) (rxn01115_c), EC 1.1.1.351, 1.1.1.44
   NADP + 6-Phospho-D-gluconate → NADPH + CO2 + D-Ribulose5-phosphate  (cytosol)
   Genes: 47715__SBML_DOTbSBML_DOT__peg_._3421 or 47715__SBML_DOTbSBML_DOT__peg_._3422 or 47715__SBML_DOTbSBML_DOT__peg_._84

15. D-Ribulose-5-phosphate 3-epimerase (rxn01116_c), EC 5.1.3.1
   D-Ribulose5-phosphate ⇌ D-Xylulose5-phosphate  (cytosol)
   Genes: 47715__SBML_DOTbSBML_DOT__peg_._1223 or 47715__SBML_DOTbSBML_DOT__peg_._6

16. D-Xylulose 5-phosphate D-glyceraldehyde-3-phosphate-lyase (adding phosphate; acetyl-phosphate-forming) (rxn01187_c), EC 4.1.2.22, 4.1.2.9
   Phosphate + D-Xylulose5-phosphate → H2O + Glyceraldehyde3-phosphate + Acetylphosphate  (cytosol)
   Genes: 47715__SBML_DOTbSBML_DOT__peg_._2828 or 47715__SBML_DOTbSBML_DOT__peg_._3274

17. beta-D-Glucose-6-phosphate:NADP+ 1-oxoreductase (rxn01975_c), EC 1.1.1.49
   NADP + beta-D-Glucose 6-phosphate ⇌ NADPH + H+ + 6-phospho-D-glucono-1-5-lactone  (cytosol)
   Genes: 47715__SBML_DOTbSBML_DOT__peg_._2027

18. 6-Phospho-D-glucono-1,5-lactone lactonohydrolase (rxn01476_c), EC 3.1.1.31
   H2O + 6-phospho-D-glucono-1-5-lactone → H+ + 6-Phospho-D-gluconate  (cytosol)
   Genes: 47715__SBML_DOTbSBML_DOT__peg_._1811

Genes: 47715__SBML_DOTbSBML_DOT__peg_._1621, 47715__SBML_DOTbSBML_DOT__peg_._1900, 47715__SBML_DOTbSBML_DOT__peg_._2256, 47715__SBML_DOTbSBML_DOT__peg_._2372, 47715__SBML_DOTbSBML_DOT__peg_._2373, 47715__SBML_DOTbSBML_DOT__peg_._77, 47715__SBML_DOTbSBML_DOT__peg_._1162, 47715__SBML_DOTbSBML_DOT__peg_._2261, 47715__SBML_DOTbSBML_DOT__peg_._1248, 47715__SBML_DOTbSBML_DOT__peg_._2008, 47715__SBML_DOTbSBML_DOT__peg_._375, 47715__SBML_DOTbSBML_DOT__peg_._1223, 47715__SBML_DOTbSBML_DOT__peg_._6, 47715__SBML_DOTbSBML_DOT__peg_._1916, 47715__SBML_DOTbSBML_DOT__peg_._1811, 47715__SBML_DOTbSBML_DOT__peg_._1196, 47715__SBML_DOTbSBML_DOT__peg_._3631, 47715__SBML_DOTbSBML_DOT__peg_._988, 47715__SBML_DOTbSBML_DOT__peg_._297, 47715__SBML_DOTbSBML_DOT__peg_._989, 47715__SBML_DOTbSBML_DOT__peg_._3711, 47715__SBML_DOTbSBML_DOT__peg_._60, 47715__SBML_DOTbSBML_DOT__peg_._3421, 47715__SBML_DOTbSBML_DOT__peg_._3422, 47715__SBML_DOTbSBML_DOT__peg_._84, 47715__SBML_DOTbSBML_DOT__peg_._2828, 47715__SBML_DOTbSBML_DOT__peg_._3274, 47715__SBML_DOTbSBML_DOT__peg_._2559, 47715__SBML_DOTbSBML_DOT__peg_._85, 47715__SBML_DOTbSBML_DOT__peg_._2027, 47715__SBML_DOTbSBML_DOT__peg_._131, 47715__SBML_DOTbSBML_DOT__peg_._489